Organism: Homo sapiens
Category: Metabolic

## Description
A triglyceride (TG, triacylglycerol, TAG, or triacylglyceride) is an ester derived from glycerol and three fatty acids. Triglycerides are the main constituents of body fat in humans and other animals, as well as vegetable fat. They are also present in the blood to enable the bidirectional transference of adipose fat and blood glucose from the liver, and are a major component of human skin oils. (Wikipedia) De novo biosynthesis of triglycerides is also known as the phosphatidic acid pathway, and it is mainly associated with the liver and adipose tissue. All membrane-localized enzymes are coloured dark green in the image. First, dihydroxyacetone phosphate (or glycerone phosphate) from glycolysis is used by the cytosolic enzyme glycerol-3-phosphate dehydrogenase [NAD(+)] to synthesize sn-glycerol 3-phosphate. Second, the mitochondrial outer membrane enzyme glycerol-3-phosphate acyltransferase esterifies an acyl-group to the sn-1 position of sn-glycerol 3-phosphate to form 1-acyl-sn-glycerol 3-phosphate (lysophosphatidic acid or LPA). The next three steps are localized to the endoplasmic reticulum membrane. The enzyme 1-acyl-sn-glycerol-3-phosphate acyltransferase converts LPA into phosphatidic acid (1,2-diacyl-sn-glycerol 3-phosphate) by esterifying an acyl-group to the sn-2 position of the glycerol backbone. Next, magnesium-dependent phosphatidate phosphatase catalyzes the conversion of phosphatidic acid into diacylglycerol. Last, the enzyme diacylglycerol O-acyltransferase synthesizes triacylglycerol from diacylglycerol and a fatty acyl-CoA.

## Steps
1. NADH + Dihydroxyacetone phosphate + Hydrogen Ion => NAD + Glycerol 3-phosphate; enzyme: Glycerol-3-phosphate dehydrogenase [NAD(+)], cytoplasmic (GPD1)
2. Eicosanoyl-CoA + Glycerol 3-phosphate => Coenzyme A + LPA(20:0/0:0); enzyme: Glycerol-3-phosphate acyltransferase 1, mitochondrial (GPAM)
3. LPA(20:0/0:0) + Anteisoheneicosanoyl-CoA => Coenzyme A + PA(20:0/a-21:0); enzyme: 1-acyl-sn-glycerol-3-phosphate acyltransferase alpha (AGPAT1)
4. Water + PA(20:0/a-21:0) => DG(20:0/a-21:0/0:0) + Phosphate; enzyme: Phosphatidate phosphatase LPIN1 (LPIN1)
5. Heneicosanoyl-CoA + DG(20:0/a-21:0/0:0) => Coenzyme A + TG(20:0/a-21:0/21:0); enzyme: Diacylglycerol O-acyltransferase 1 (DGAT1)

## Linked pathways
Glycolysis via Dihydroxyacetone phosphate

## Proteins
Glycerol-3-phosphate acyltransferase 1, mitochondrial (GPAM, Q9HCL2); Glycerol-3-phosphate dehydrogenase [NAD(+)], cytoplasmic (GPD1, P21695); 1-acyl-sn-glycerol-3-phosphate acyltransferase alpha (AGPAT1, Q99943); Diacylglycerol O-acyltransferase 1 (DGAT1, O75907); Phosphatidate phosphatase LPIN1 (LPIN1, Q14693)

## Metabolites
Anteisoheneicosanoyl-CoA; Coenzyme A; DG(20:0/a-21:0/0:0); Dihydroxyacetone phosphate; Eicosanoyl-CoA; Glycerol 3-phosphate; Heneicosanoyl-CoA; Hydrogen Ion; LPA(20:0/0:0); NAD; NADH; PA(20:0/a-21:0); Phosphate; TG(20:0/a-21:0/21:0); Water

## References
PMID 18238778, PMID 21873652, PMID 16214399, PMID 8944226, PMID 24549054, PMID 7772607, PMID 14702039, PMID 17974005

Pathway: De Novo Triacylglycerol Biosynthesis TG(20:0/a-21:0/21:0) (SMP0034021, PW034923)